Histidine Metabolism in Escherichia coli str. K-12 substr. MG1655
Subsystem of reducedModel-iJO-EX_xyl-D(e)-anaerobic (zakandrewking/optSwap), a genome-scale metabolic model of Escherichia coli str. K-12 substr. MG1655. It holds 10 reactions and 9 genes.

- ATP + alpha-D-Ribose 5-phosphate <=> AMP + H+ + 5-Phospho-alpha-D-ribose 1-diphosphate in the cytosol. phosphoribosylpyrophosphate synthetase (EC 2.7.6.1), encoded by prs [b1207].
- ATP + 5-Phospho-alpha-D-ribose 1-diphosphate => Diphosphate + 1-(5-Phosphoribosyl)-ATP in the cytosol. ATP phosphoribosyltransferase (EC 2.4.2.17), encoded by hisG [b2019].
- H2O + 1-(5-Phosphoribosyl)-ATP => H+ + Diphosphate + 1-(5-Phosphoribosyl)-AMP in the cytosol. phosphoribosyl-ATP pyrophosphatase (EC 3.6.1.31), encoded by hisI [b2026].
- H2O + 1-(5-Phosphoribosyl)-AMP => 1-(5-Phosphoribosyl)-5-[(5-phosphoribosylamino)methylideneamino]imidazole-4-carboxamide in the cytosol. phosphoribosyl-AMP cyclohydrolase (EC 3.5.4.19), encoded by hisI [b2026].
- 1-(5-Phosphoribosyl)-5-[(5-phosphoribosylamino)methylideneamino]imidazole-4-carboxamide => 5-[(5-phospho-1-deoxyribulos-1-ylamino)methylideneamino]-1-(5-phosphoribosyl)imidazole-4-carboxamide in the cytosol. 1-(5-phosphoribosyl)-5-[(5-phosphoribosylamino)methylideneamino)imidazole-4-carboxamide isomerase (EC 5.3.1.16), encoded by hisA [b2024].
- L-Glutamine + 5-[(5-phospho-1-deoxyribulos-1-ylamino)methylideneamino]-1-(5-phosphoribosyl)imidazole-4-carboxamide => 5-Amino-1-(5-Phospho-D-ribosyl)imidazole-4-carboxamide + D-erythro-1-(Imidazol-4-yl)glycerol 3-phosphate + L-Glutamate + H+ in the cytosol. Imidazole-glycerol-3-phosphate synthase (EC 2.4.2.-, 4.1.3.-, 4.3.2.), encoded by hisH [b2023] and hisF [b2025].
- D-erythro-1-(Imidazol-4-yl)glycerol 3-phosphate => H2O + 3-(Imidazol-4-yl)-2-oxopropyl phosphate in the cytosol. imidazoleglycerol-phosphate dehydratase (EC 4.2.1.19), encoded by hisB [b2022].
- L-Glutamate + 3-(Imidazol-4-yl)-2-oxopropyl phosphate => 2-Oxoglutarate + L-Histidinol phosphate in the cytosol. histidinol-phosphate transaminase (EC 2.6.1.9), encoded by hisC [b2021].
- H2O + L-Histidinol phosphate => L-Histidinol + Phosphate in the cytosol. histidinol-phosphatase (EC 3.1.3.15), encoded by hisB [b2022].
- H2O + L-Histidinol + 2 NAD+ => 3 H+ + L-Histidine + 2 NADH in the cytosol. histidinol dehydrogenase (EC 1.1.1.23), encoded by hisD [b2020].